One subsystem of Pseudoflavonifractor capillosus strain ATCC 29799 (cgj-tang/MAMBO_MCMC_run), a genome-scale metabolic model of Pseudoflavonifractor capillosus ATCC 29799: 4 reactions and 1 gene.
The model file names no subsystems; reactions are grouped by the subsystem or pathway that their identifiers have in BiGG, VMH, KEGG or MetaCyc, so a group may be only a fragment of its pathway.

reaction | equation | compartment | EC | gene rule | PMID
L,L-diaminopimelate aminotransferase | LL-2,6-Diaminoheptanedioate + 2-Oxoglutarate <=> L-glutamate(1-) + H2O + H+ + 2,3,4,5-Tetrahydrodipicolinate | cytosol | 2.6.1.83 | 411467.6.peg.2694 [g3] | -
2-Aminoadipate 6-semialdehyde | L-allysine => H2O + H+ + 1-piperideine-6-carboxylate | cytosol | 1.4.1.18 | - | -
6-Amino-2-oxohexanoate cyclation | 6-amino-2-oxohexanoic acid <=> 1-piperideine-2-carboxylate + H2O | cytosol | - | - | -
L-2-Amino-6-oxopimelate conversion to 2,3,4,5-Tetrahydrodipicolinate (spontaneous) | L-2-Amino-6-oxopimelate => H2O + H+ + 2,3,4,5-Tetrahydrodipicolinate | cytosol | - | - | -

Subsystem: Lysine metabolism